. (ModelSEED/MicrobiomeNotebooks): biotin biosynthesis I
Organism: an organism or community that the file does not name
9 reactions and 9 genes.
The model file names no subsystems; reactions are grouped by the subsystem or pathway that their identifiers have in BiGG, VMH, KEGG or MetaCyc, so a group may be only a fragment of its pathway.

reaction | equation | compartment | EC | gene rule | PMID
rxn21861_c0: 3-oxo-pimeloyl-[acp] methyl ester reductase | NADPH + H+ + 3-Ketopimeloyl-ACP-methyl-esters ⇌ NADP + 3-hydroxypimeloyl-ACP-methyl-esters | cytosol | 1.1.1.100 | LIDFCI_15085 or LIDFCI_15085 or LIDFCI_02275 or LIDFCI_02280 or LIDFCI_22875 | -
rxn21862_c0: RXN-11481 | 3-hydroxypimeloyl-ACP-methyl-esters → H2O + Enoylpimeloyl-ACP-methyl-esters | cytosol | 4.2.1.59 | LIDFCI_00980 | -
rxn21863_c0: RXN-11482 | NADPH + H+ + Enoylpimeloyl-ACP-methyl-esters ⇌ NADP + O-[S-(6-methoxycarbonylhexanoyl)pantetheine-4'-phosphoryl]-L-serine(1-) residue | cytosol | 1.3.1.10 | LIDFCI_00930 | -
rxn41452_c0: [c0] | S-Adenosyl-L-methionine + Malonyl-acyl-carrierprotein- ⇌ S-Adenosyl-homocysteine + Malonyl-acp-methyl-ester | cytosol | 2.1.1.197 | LIDFCI_10895 | -
rxn47768_c0: 3-oxo-glutaryl-[acp] methyl ester synthase | Malonyl-acyl-carrierprotein- + Malonyl-acp-methyl-ester ⇌ CO2 + ACP + 3-Ketoglutaryl-ACP-methyl-ester | cytosol | - | LIDFCI_17315 | -
rxn21857_c0: 3-oxo-glutaryl-[acp] methyl ester reductase | NADPH + H+ + 3-Ketoglutaryl-ACP-methyl-ester ⇌ NADP + 3-Hydroxyglutaryl-ACP-methyl-ester | cytosol | 1.1.1.100 | LIDFCI_15085 or LIDFCI_02275 or LIDFCI_02280 or LIDFCI_22875 | -
rxn21858_c0: RXN-11477 | 3-Hydroxyglutaryl-ACP-methyl-ester → H2O + Enoylglutaryl-ACP-methyl-esters | cytosol | 4.2.1.59 | LIDFCI_00980 | -
rxn21859_c0: RXN-11478 | NADPH + H+ + Enoylglutaryl-ACP-methyl-esters ⇌ NADP + Glutaryl-ACP-methyl-esters | cytosol | 1.3.1.10 | LIDFCI_00930 | -
rxn17731_c0: biotin synthase | 2 S-Adenosyl-L-methionine + L-Cysteine + Dethiobiotin → L-Alanine + 2 L-Methionine + BIOT + 2 5'-Deoxyadenosine | cytosol | 2.8.1.6 | LIDFCI_10880 | -

Genes: LIDFCI_15085, LIDFCI_02275, LIDFCI_02280, LIDFCI_22875, LIDFCI_17315, LIDFCI_00980, LIDFCI_10895, LIDFCI_00930, LIDFCI_10880